AGORA2 Fusobacterium gonidiaformans ATCC 25563: Nucleotide salvage pathway
Organism: Fusobacterium gonidiaformans ATCC 25563
4 reactions and 3 genes.

1. Adenine Phosphoribosyltransferase, EC 2.4.2.7, 2.4.2.8
   Adenine + 5-Phospho-alpha-D-ribose 1-diphosphate -> AMP + Diphosphate  (cytosol)
   Genes: 469615.3.peg.12

2. Guanine Phosphoribosyltransferase, EC 2.4.2.22, 2.4.2.7, 2.4.2.8
   Guanine + 5-Phospho-alpha-D-ribose 1-diphosphate -> GMP + Diphosphate  (cytosol)
   Genes: 469615.3.peg.529

3. Hypoxanthine Phosphoribosyltransferase (Hypoxanthine), EC 2.4.2.8
   Hypoxanthine + 5-Phospho-alpha-D-ribose 1-diphosphate -> IMP + Diphosphate  (cytosol)
   Genes: 469615.3.peg.529

4. uracil phosphoribosyltransferase, EC 2.4.2.9
   5-Phospho-alpha-D-ribose 1-diphosphate + uracil -> Diphosphate + UMP  (cytosol)
   Genes: 469615.3.peg.508

Genes: 469615.3.peg.12, 469615.3.peg.529, 469615.3.peg.508